Xylan Metabolism in an organism or community that the file does not name
Subsystem of SRR9206197.asm1 (Gibbons-Lab/2021_microbiome_course_data), a genome-scale metabolic model of an organism or community that the file does not name. It holds 4 reactions and 2 genes.
The model file names no subsystems; reactions are grouped by the subsystem or pathway that their identifiers have in BiGG, VMH, KEGG or MetaCyc, so a group may be only a fragment of its pathway.

1. Alpha-glucuronidase, de-branching xylan
   H2O + Xylan (4 backbone units, 1 glcur side chain) ⇌ D-Glucuronate + Xylotetraose  (cytosol)

2. Exo-xylosidase
   3 H2O + Xylotetraose ⇌ 4 D-Xylose  (cytosol)
   Genes: k141_157_115 or k141_78_170

3. Exo-xylosidase
   2 H2O + Xylotriose ⇌ 3 D-Xylose  (cytosol)
   Genes: k141_157_115 or k141_78_170

4. Exo-xylosidase
   H2O + Xylobiose ⇌ 2 D-Xylose  (cytosol)
   Genes: k141_157_115 or k141_78_170